# Cardiolipin Biosynthesis CL(16:1(9Z)/18:2(9Z,12Z)/18:1(9Z)/18:1(11Z)) (SMP0077942, PW078958)

Organism: Bos taurus
Category: Metabolite Pathway / Metabolic
Propagated by homology from SMP0027744

## Steps
1. NADH + Dihydroxyacetone phosphate + Hydrogen Ion => NAD + Glycerol 3-phosphate; catalysed by Glycerol-3-phosphate dehydrogenase [NAD(+)], cytoplasmic (GPD1)
2. Palmitoleyl-CoA + Glycerol 3-phosphate => Coenzyme A + LPA(16:1(9Z)/0:0); catalysed by Dihydroxyacetone phosphate acyltransferase (GNPAT)
3. Linoleoyl-CoA + LPA(16:1(9Z)/0:0) => Coenzyme A + PA(16:1(9Z)/18:2(9Z,12Z)); catalysed by 1-acyl-sn-glycerol-3-phosphate acyltransferase delta (AGPAT4)
4. Transport: PA(16:1(9Z)/18:2(9Z,12Z)) [Mitochondrial Outer Membrane] => PA(16:1(9Z)/18:2(9Z,12Z)) [Mitochondrial Inner Membrane]
5. PA(16:1(9Z)/18:2(9Z,12Z)) + Cytidine triphosphate => Pyrophosphate + CDP-DG(16:1(9Z)/18:2(9Z,12Z)); catalysed by Phosphatidate cytidylyltransferase 2 (CDS2); EC 2.7.7.41
6. CDP-DG(16:1(9Z)/18:2(9Z,12Z)) + Glycerol 3-phosphate => Cytidine monophosphate + PGP(16:1(9Z)/18:2(9Z,12Z)); catalysed by CDP-diacylglycerol--glycerol-3-phosphate 3-phosphatidyltransferase, mitochondrial (PGS1); EC 2.7.8.5
7. Water + PGP(16:1(9Z)/18:2(9Z,12Z)) => PG(16:1(9Z)/18:2(9Z,12Z)) + Phosphate; catalysed by Protein tyrosine phosphatase, mitochondrial 1 (PTPMT1)
8. CDP-DG(18:1(9Z)/18:1(11Z)) + PG(16:1(9Z)/18:2(9Z,12Z)) => Cytidine monophosphate + CL(16:1(9Z)/18:2(9Z,12Z)/18:1(9Z)/18:1(11Z)); catalysed by CRLS1 protein (CRLS1)

## Linked pathways
Glycolysis via Dihydroxyacetone phosphate

## Proteins
Glycerol-3-phosphate dehydrogenase [NAD(+)], cytoplasmic (GPD1, Q5EA88); Phosphatidate cytidylyltransferase 2 (CDS2, A0JNC1); Dihydroxyacetone phosphate acyltransferase (GNPAT, A4IF87); CDP-diacylglycerol--glycerol-3-phosphate 3-phosphatidyltransferase, mitochondrial (PGS1, Q2KJ28); CRLS1 protein (CRLS1, A5PJS7); Protein tyrosine phosphatase, mitochondrial 1 (PTPMT1, Q2NKZ7); 1-acyl-sn-glycerol-3-phosphate acyltransferase delta (AGPAT4, Q5E9R2)

## Metabolites
CDP-DG(16:1(9Z)/18:2(9Z,12Z)); CDP-DG(18:1(9Z)/18:1(11Z)); CL(16:1(9Z)/18:2(9Z,12Z)/18:1(9Z)/18:1(11Z)); Coenzyme A; Cytidine monophosphate; Cytidine triphosphate; Dihydroxyacetone phosphate; Glycerol 3-phosphate; Hydrogen Ion; LPA(16:1(9Z)/0:0); Linoleoyl-CoA; NAD; NADH; PA(16:1(9Z)/18:2(9Z,12Z)); PG(16:1(9Z)/18:2(9Z,12Z)); PGP(16:1(9Z)/18:2(9Z,12Z)); Palmitoleyl-CoA; Phosphate; Pyrophosphate; Water

## Summary
Cardiolipin (CL) is an important component of the inner mitochondrial membrane where it constitutes about 20% of the total lipid composition. It is essential for the optimal function of numerous enzymes that are involved in mitochondrial energy metabolism. (Wikipedia) Cardiolipin biosynthesis occurs mainly in the mitochondria, but there also exists an alternative synthesis route for CDP-diacylglycerol that takes place in the endoplasmic reticulum. This second route may supplement this pathway. All membrane-localized enzymes are coloured dark green in the image. First, dihydroxyacetone phosphate (or glycerone phosphate) from glycolysis is used by the cytosolic enzyme glycerol-3-phosphate dehydrogenase [NAD(+)] to synthesize sn-glycerol 3-phosphate. Second, the mitochondrial outer membrane enzyme glycerol-3-phosphate acyltransferase esterifies an acyl-group to the sn-1 position of sn-glycerol 3-phosphate to form 1-acyl-sn-glycerol 3-phosphate (lysophosphatidic acid or LPA). Third, the enzyme 1-acyl-sn-glycerol-3-phosphate acyltransferase converts LPA into phosphatidic acid (PA or 1,2-diacyl-sn-glycerol 3-phosphate) by esterifying an acyl-group to the sn-2 position of the glycerol backbone. PA is then transferred to the inner mitochondrial membrane to continue cardiolipin synthesis. Fourth, magnesium-dependent phosphatidate cytidylyltransferase catalyzes the conversion of PA into CDP-diacylglycerol. Fifth, CDP-diacylglycerol--glycerol-3-phosphate 3-phosphatidyltransferase synthesizes phosphatidylglycerophosphate (PGP). Sixth, phosphatidylglycerophosphatase and protein-tyrosine phosphatase dephosphorylates PGP to form phosphatidylglycerol (PG). Last, cardiolipin synthase catalyzes the synthesis of cardiolipin by transferring a phosphatidyl group from a second CDP-diacylglycerol to PG. It requires a divalent metal cation cofactor.

## References
PMID 22409430, PMID 16305752, PMID 19393038